BC07_35 (blhansen/GEM_method_review): Exchange and demand reactions
Organism: an organism or community that the file does not name
72 reactions.

Boundary reactions, nucleus, leaves the system: 13-cis-oxo-retinoic acid; 4-oxo-retinoic acid; gamma-aminobutyric acid.

Boundary reactions, mitochondrion, leaves the system: dCTP; dTTP(4-).

Boundary reactions, cytoplasm, both ways: L-citrulline; oleoyl-CoA(4-); 5(S)-HPETE(1-).

Boundary reactions, endoplasmic reticulum, leaves the system: palmitoyl-CoA(4-).

Boundary reactions, cytoplasm, leaves the system: L-cystine.

Boundary reactions, extracellular space, both ways: 2-hydroxybutyric acid; 1-methyl-4-imidazoleacetic acid; acetylcholine; ADP-D-ribose(2-); beta-alanine; arachidonate; ATP(4-); mono(glucosyluronic acid)bilirubin(2-); bilirubin(2-); 3',5'-cyclic AMP(1-); beta-carotene; chitin; (4Z,7Z,10Z,13Z,16Z,19Z)-docosahexaenoate; diglyceride; Gal-GlcNAc-Gal globoside; Gal-Gal-Gal-Gal-Gal-Glc-Cer; D-glucopyranose; L-gamma-glutamyl-L-alanine; glycerate; alpha-Neu5Ac-(2->8)-alpha-Neu5Ac-(2->3)-beta-Gal-(1->3)-beta-GalNAc-(1->4)-[alpha-Neu5Ac-(2->3)]-beta-Gal-(1->4)-beta-Glc-(1<->1')-Cer; palmitoleate; leukotriene D4; monoglyceride; superoxide; octanoate; phosphatidylethanolamine; phosphatidyl-L-serine(1-); fatty acid anion; sphingosylphosphocholine acid; sphinganine 1-phosphate(1-); sphingosine 1-phosphate(1-); all-cis-octadeca-6,9,12,15-tetraenoic acid; (6Z,9Z,12Z,15Z,18Z,21Z)-tetracosahexaenoate; all-cis-5,8,11,14,17-icosapentaenoate; UTP(4-); trans-vaccenate; calciol; 16-hydroxypalmitate; 7,8-dihydroneopterin 3'-triphosphate(4-); hydrosulfide; 7,8-dihydroneopterin; N,N'-diacetylchitobiose; cyanosulfurous acid anion; 3-hydroxy butyryl carnitine; 3-hydroxydecanoylcarnitine; 3-hydroxy trans5,8tetradecadienoyl carnitine; O-butanoylcarnitine; O-hexanoylcarnitine; O-octanoyl-L-carnitine; isovaleryl carnitine; O-tetradecanoyl-L-carnitine; S-sulfo-L-cysteine; coenzyme Q10; ubiquinol-10; 3-(4-hydroxyphenyl)pyruvate; 4-methyl-2-oxopentanoate; 5-oxoprolinate; 5-amino-1-(5-phospho-D-ribosyl)imidazole-4-carboxamide(2-); 5'-xanthylate(2-); dCMP(2-); 31-O-Desmethyl,19-Hydroxy,37, 39-Epoxy-tacrolimus; Tacrolimus.